Path2Models BMID000000142067: Lysine biosynthesis
Organism: Thermococcus sp. CL1
4 reactions and 3 genes.
The model assigns no subsystems; reactions are grouped by the KEGG pathway of their KEGG reaction, so a group may be only a fragment of its pathway. Arrows are two-way because the pipeline did not curate directions.

1. L-Homoserine:NAD+ oxidoreductase (MNXR3044_i), EC 1.1.1.3
   H(+) + NADH(2-) + L-aspartate 4-semialdehyde <-> L-homoserine zwitterion + NAD(+)  (intracellular)
   Genes: CL1_RS03425 [CL1_0659]

2. L-homoserine:NADP+ oxidoreductase (MNXR3045_i), EC 1.1.1.3
   H(+) + L-aspartate 4-semialdehyde + NADPH <-> L-homoserine zwitterion + NADP(+)  (intracellular)
   Genes: CL1_RS03425 [CL1_0659]

3. N-Succinyl-LL-2,6-diaminoheptanedioate amidohydrolase (MNXR4792_i), EC 3.5.1.18
   succinate(2-) + (2S,6S)-2,6-diaminopimelic acid dizwitterion <-> N-(3-carboxylatopropionyl)-LL-2,6-diaminopimelate(2-) + H2O  (intracellular)
   Genes: CL1_RS04660 [CL1_0896]

4. L-2-aminoadipate:2-oxoglutarate aminotransferase (MNXR30562_i), EC 2.6.1.39
   2-oxoglutarate + L-2-aminoadipate <-> 2-oxoadipate(2-) + L-glutamate  (intracellular)
   Genes: CL1_RS07255 [CL1_1397]